EMBL GEMs Bacillus smithii DSM 4216: genome-scale metabolic model of Bacillus smithii DSM 4216
Built automatically with CarveMe from the RefSeq genome (Machado et al. 2018, PMID 30192979).

The model has 1532 reactions, 1066 metabolites and 761 genes. Metabolites by compartment: cytosol 721, extracellular space 192, periplasm 153.
The model file names no subsystems; reactions are grouped by the subsystem or pathway that their identifiers have in BiGG, VMH, KEGG or MetaCyc, so a group may be only a fragment of its pathway.

Subsystems (reactions, genes):
- Exchange and demand reactions: 190, 0
- Transport, Inner Membrane: 107, 38
- Transport: 102, 118
- Nucleotide Salvage Pathway: 91, 52
- Cofactor and Prosthetic Group Biosynthesis: 91, 90
- Glycerophospholipid metabolism: 81, 9
- Transport, Outer Membrane Porin: 79, 1
- Alternate Carbon Metabolism: 77, 61
- Cell Envelope Biosynthesis: 70, 30
- Transport, extracellular: 45, 31
- Membrane Lipid Metabolism: 45, 17
- Arginine and proline metabolism: 28, 28
- Reactions with no subsystem: 25, 20
- Amino acids and related molecules: 24, 21
- Inorganic Ion Transport and Metabolism: 24, 6
- Murein Recycling: 23, 10
- Methionine Metabolism: 20, 14
- Tyrosine, Tryptophan, and Phenylalanine Metabolism: 20, 19
- Glycolysis / Gluconeogenesis: 20, 25
- Valine, leucine, and isoleucine metabolism: 19, 14
- Purine and Pyrimidine Biosynthesis: 18, 20
- Transport, Outer Membrane: 15, 1
- Carbohydrates and related molecules: 14, 10
- Threonine and Lysine Metabolism: 13, 15
- Cysteine Metabolism: 12, 16
- Citric Acid Cycle: 11, 16
- Folate Metabolism: 10, 9
- Nucleotides and nucleic acids: 9, 8
- Oxidative Phosphorylation: 9, 11
- Pentose phosphate pathway: 9, 8
- Pyruvate metabolism: 8, 10
- Nitrogen metabolism: 8, 3
- Murein Biosynthesis: 8, 6
- Valine, leucine and isoleucine degradation: 7, 9
- Phosphate and sulfur: 7, 1
- Anaplerotic Reactions: 7, 6
- PHAs Metabolism: 6, 1
- Lipids: 6, 7
- Alanine and Aspartate Metabolism: 6, 7
- Histidine metabolism: 6, 6
- Glycine and Serine Metabolism: 6, 5
- 4 hydroxyphenylacetate catabolism: 5, 3
- Aromatic Compounds Degradation, Toluene Pathway: 5, 5
- Vitamins and Cofactor Biosynthesis: 5, 3
- Aromatic Compound degradation: 5, 0
- Butanoate metabolism: 4, 3
- Nucleotide Metabolism: 4, 4
- Sulfur metabolism: 4, 2
- Pyrimidine metabolism: 4, 3
- Fatty Acid Metabolism: 4, 0
- Glutamate metabolism: 4, 5
- Glyoxylate Metabolism: 4, 2
- NAD Metabolism: 4, 2
- Tyrosine metabolism: 3, 3
- Fatty Acid Degradation: 3, 9
- Amino Acid Metabolism: 3, 2
- Glycerolipid metabolism: 3, 4
- Purine metabolism: 3, 4
- Methylglyoxal Metabolism: 3, 5
- Pyrimidine catabolism: 3, 2
- Fatty acid activation: 3, 4
- Fructose and mannose metabolism: 3, 4
- Membrane bioenergetics: 3, 3
- Galactose metabolism: 3, 1
- Glyoxylate and dicarboxylate metabolism: 3, 3
- Central Metabolism: 3, 3
- 1 2 Propanediol Catabolism: 2, 1
- Propanoate metabolism: 2, 2
- Nucleotides: 2, 2
- Redox Metabolism: 2, 1
- ATP-driven transport: 2, 8
- Glycine, serine and threonine metabolism: 2, 3
- Aromatic Compounds Degradation, B Ketoadipate pathway: 2, 0
- Other Amino Acid Metabolism: 2, 1
- Folate biosynthesis: 2, 2
- Riboflavin metabolism: 2, 2
- Energy Metabolism: 2, 0
- Starch and sucrose metabolism: 2, 1
- Putative Transporters: 2, 2
- Biomass and maintenance functions: 2, 3
- TCA cycle: 2, 4
- Pentose and glucuronate interconversions: 2, 0
- Ubiquinone and other terpenoid-quinone biosynthesis: 1, 1
- Benzoate degradation: 1, 1
- Vitamins & Cofactor Biosynthesis: 1, 1
- Alternate Carbon, Butanediol Metabolism: 1, 7
- Pyruvate Met: 1, 1
- Purine metabolism (De novo): 1, 2
- Stickland Reaction: 1, 1
- beta-Alanine metabolism: 1, 0
- Alternate Carbon and Nitrogen source, Amines and Polyamines Metabolism: 1, 1
- Coenzymes and prosthetic groups: 1, 1
- Phenylacetyl-CoA pathway: 1, 0
- Fatty acid synthesis: 1, 0
- Methane metabolism: 1, 3
- Photosynthesis: 1, 0
- Respiratory chain: 1, 0
- One carbon pool by folate: 1, 2
- Calvin cycle/Pentose phosphate pathway: 1, 0
- Glutathione metabolism: 1, 1
- Terpenoid backbone biosynthesis: 1, 1
- Inositol phosphate metabolism: 1, 0
- Inositol Metabolism: 1, 1
- Nicotinate and nicotinamide metabolism: 1, 1
- Photorespiration/Glyoxylate Degredation: 1, 1
- Phenylalanine metabolism: 1, 0
- Starch metabolism: 1, 1
- Secondary transporters: 1, 0
- Alanine, aspartate and glutamate metabolism: 1, 0
- Oxidoreduction of electron transfer metabolites: 1, 1
- Cofactor and Prosthetic Group Metabolism: 1, 2
- Thiamine metabolism: 1, 1
- Tryptophan metabolism: 1, 2
- Aminosugar metabolism: 1, 1
- UREA CYCLE: 1, 3

Biomass reaction Biomass reaction: 0.000215957 10-Formyltetrahydrofolate + 0.497466 L-Alanine + 0.000215957 S-Adenosyl-L-methionine + 0.286451 L-Arginine + 0.233442 L-Asparagine + 0.233442 L-Aspartate + 52.4155 ATP + 0.00504062 Calcium + 0.00504062 Chloride + 0.000557809 Coenzyme A + 9.68419e-05 Co2+ + 0.129292 CTP + 0.000686609 Cu2+ + 0.0886878 L-Cysteine + 0.0253397 DATP + 0.0261638 DCTP + 0.0261638 DGTP + 0.0253397 DTTP + 0.000215957 Flavin adenine dinucleotide oxidized + 0.00650293 Fe2+ + 0.00756142 Fe3+ + 0.254849 L-Glutamine + 0.254849 L-Glutamate + 0.59329 Glycine + 0.208303 GTP + 47.0666 H2O + 0.0917461 L-Histidine + 0.281354 L-Isoleucine + 0.189029 Potassium + 0.436303 L-Leucine + 0.332324 L-Lysine + 0.148832 L-Methionine + 0.00840103 Magnesium + 0.000215957 5,10-Methylenetetrahydrofolate + 0.000669178 Mn2+ + 9.68419e-05 Menaquinol 8 + 0.00177318 Nicotinamide adenine dinucleotide + 0.000432883 Nicotinamide adenine dinucleotide phosphate + 0.179414 L-Phenylalanine + 0.214074 L-Proline + 0.000215957 Pyridoxal 5'-phosphate + 0.000215957 Riboflavin + 0.208977 L-Serine + 0.004201 Sulfate + 0.000215957 5,6,7,8-Tetrahydrofolate + 0.000215957 Thiamine diphosphate + 0.245675 L-Threonine + 0.0550478 L-Tryptophan + 0.133541 L-Tyrosine + 0.0968419 Undecaprenyl-diphospho-N-acetylmuramoyl-(N-acetylglucosamine)-L-ala-D-glu-meso-2,6-diaminopimeloyl-D-ala-D-ala + 0.139553 UTP + 0.409798 L-Valine + 0.000330231 Zinc => 52.2462 ADP + 52.2462 H+ + 52.242 Phosphate + 0.749462 Diphosphate